# Homologous recombination - Helicobacter pylori B38
KEGG pathway hpb03440
Organism: Helicobacter pylori B38 (Prokaryotes > Bacteria > Campylobacterota > Helicobacter)
Projected from a reference pathway through KEGG orthologs, so not all of it need apply to this organism.
Only part of this genome's gene assignments is listed here.
Class: Genetic Information Processing > Replication and repair

[Genes]
  pnp (HELPY_1189): polyribonucleotide nucleotidyltransferase [K00962; EC 2.7.7.8]
  ruvC (HELPY_0475): crossover junction endodeoxyribonuclease RuvC [K01159; EC 3.1.21.10]
  dnaB (HELPY_1352): replicative DNA helicase [K02314; EC 5.6.2.3]
  dnaG (HELPY_0010): DNA primase [K02316; EC 2.7.7.101]
  dnaE (HELPY_1431): DNA polymerase III subunit alpha [K02337; EC 2.7.7.7]
  dnaN (HELPY_0852): DNA polymerase III subunit beta [K02338; EC 2.7.7.7]
  holA (HELPY_1223): DNA polymerase III subunit delta [K02340; EC 2.7.7.7]
  holB (HELPY_1206): DNA polymerase III subunit delta' [K02341; EC 2.7.7.7]
  dnaQ (HELPY_1535): DNA polymerase III subunit epsilon [K02342; EC 2.7.7.7]
  dnaX (HELPY_0649): DNA polymerase III subunit gamma/tau [K02343; EC 2.7.7.7]
  ssb (HELPY_1221): single-strand DNA-binding protein [K03111]
  ruvA (HELPY_0868): holliday junction DNA helicase RuvA [K03550]
  ruvB (HELPY_0391): holliday junction DNA helicase RuvB [K03551; EC 5.6.2.4]
  recA (HELPY_0157): recombination protein RecA [K03553]
  recN (HELPY_1517): DNA repair protein RecN (Recombination protein N) [K03631]
  recG (HELPY_1495): ATP-dependent DNA helicase RecG [K03655; EC 5.6.2.4]
  priA (HELPY_1038): primosomal protein N' (replication factor Y) (superfamily II helicase) [K04066; EC 5.6.2.4]
  recR (HELPY_0909): recombination protein RecR [K06187]
  recJ (HELPY_0351): single-stranded-DNA-specific exonuclease [K07462; EC 3.1.-.-]
